A KEGG organism pathway
Organism: Massilia sp. NR 4-1 (Prokaryotes > Bacteria > Betaproteobacteria > Massilia)
Derived from the reference map by orthology, which does not show that the pathway is active here.

Genes
* ACZ75_16005: fimbrial assembly protein [K07347]
* ACZ75_20345: secretion protein HlyD [K11003]
* ACZ75_20340: peptidase C39 [K11004]
* ACZ75_04860: hypothetical protein [K12340]
* ACZ75_21710: channel protein TolC [K12340]

The pathway described above: Pertussis - Massilia sp. NR 4-1
KEGG pathway mnr05133
Class: Human Diseases > Infectious disease: bacterial

Pertussis, also known as whooping cough, is an acute respiratory infectious disease caused by a bacteria called Bordetella Pertussis. The characteristic symptoms are paroxysmal cough, inspiratory wheezing and post-tussive vomiting. Following the inhalation of respiratory secretions from an infected individual, bacteria enter the upper respiratory tract and adhere to epithelial cells. Several adhesion factors have been implicated: the filamentous hemagglutinin (FHA), fimbriae, and pertactin (Prn). Pertussis toxin (Ptx) and adenylate cyclase toxin (ACT) have been identified so far as major protein toxins of B. pertussis. PTX is a hexameric AB5-type exotoxin. Catalytic A subunit catalyzes the ADP-ribosylation of the Gi subunits of the heterotrimeric G protein, then inhibits multiple downstream pathways. ACT is able to penetrate the cytoplasmic membrane of host cells and becomes activated through the cleavage and the binding of calmodulin (CaM). Activated ACT converts ATP to cyclic AMP and subverts cellular signaling pathways.
